Oxidative phosphorylation in an organism or community that the file does not name
Subsystem of iPB890 (Fxe/biomodels), a genome-scale metabolic model of an organism or community that the file does not name. It holds 10 reactions and 30 genes.

- ATP + dGMP <=> ADP + dGDP in the cytoplasm. ATP:(d)GMP phosphotransferase (EC 2.7.4.1), encoded by PST0461.
- H2O + N4-Acetylaminobutanal + NAD+ => H+ + 4-Acetamidobutanoate + NADH in the cytoplasm. N4-Acetylaminobutanal:NAD+ oxidoreductase (EC 1.6.1.2), encoded by PST0046 or PST0470 or PST2071 or PST3679 or PST0096.
- Succinyl-CoA + L-Homoserine => O-Succinyl-L-homoserine + CoA in the cytoplasm. Succinyl-CoA:L-homoserine O-succinyltransferase (EC 1.6.5.2), encoded by PST3970.
- Ubiquinone-8 + NADPH => semiquinone-8 + NADP+ in the cytoplasm. quinone oxidoreductase (EC 1.6.5.5), encoded by PST0025.
- 2 Ubiquinol-8 [cytoplasm] + Oxygen [cytoplasm] + 4 H+ [cytoplasm] => 4 H+ [extracellular] + 2 H2O [cytoplasm] + 2 Ubiquinone-8 [cytoplasm]. cyanide insensitive ubiquinone oxidase, encoded by PST1808 and PST1807.
- H2O + Pyruvate + Ubiquinone-8 => Acetate + Ubiquinol-8 + CO2 in the cytoplasm. pyruvate oxidase (EC 1.2.5.1), encoded by PST2129.
- Oxygen [cytoplasm] + 4 Ferrocytochrome c [cytoplasm] + 8 H+ [cytoplasm] => 4 H+ [extracellular] + 4 Ferricytochrome c [cytoplasm] + 2 H2O [cytoplasm]. cytochrome-c oxidase (H+/e- = 2) (EC 1.7.2.1, 1.9.3.1), encoded by PST4163 and PST4164 or PST1850 and PST1465 and PST4166 and PST4168 and PST4169 and PST4170 and PST4171.
- 2 Ferricytochrome c [cytoplasm] + Ubiquinol-8 [cytoplasm] => 2 H+ [extracellular] + 2 Ferrocytochrome c [cytoplasm] + Ubiquinone-8 [cytoplasm]. cytochrome-c reductase (ubiquinone), 4h+ shuttle, encoded by PST1065 and PST1063 and PST1064.
- Oxygen [cytoplasm] + 4 Ferrocytochrome c [cytoplasm] + 6 H+ [cytoplasm] => 2 H+ [extracellular] + 4 Ferricytochrome c [cytoplasm] + 2 H2O [cytoplasm]. cytochrome oxidase cbb3 (EC 1.9.3.1), encoded by PST1837 and PST1839 and PST1840 or PST1841 and PST1842 and PST1843.
- 2 Ferrocytochrome c + H2O2 + 2 H+ => 2 Ferricytochrome c + 2 H2O in the cytoplasm. Ferrocytochrome-c:hydrogen-peroxide oxidoreductase (EC 1.11.1.5), encoded by PST0947.